Fatty acid biosynthesis in an organism or community that the file does not name
Subsystem of AAA278O22_SEED_model (joshamilton/Hamilton_acI_2017), a genome-scale metabolic model of an organism or community that the file does not name. It holds 24 reactions and 7 genes.
The model file names no subsystems; reactions are grouped by the subsystem or pathway that their identifiers have in BiGG, VMH, KEGG or MetaCyc, so a group may be only a fragment of its pathway.

1. Hexadecanoyl-[acyl-carrier protein]:malonyl-CoA (rxn05328_c0), EC 1.3.1.9
   H+ + NADH + (2E)-Hexadecenoyl-[acp] -> hexadecanoyl-acp + NAD  (cytosol_0)
   Genes: AAA278O22_CDS_1970

2. hexadecanoyl-ACP:[acyl-carrier-protein] transferase (rxn05458_c0), EC 2.3.1.2
   hexadecanoyl-acp + CoA <-> Palmitoyl-CoA + ACP  (cytosol_0)
   Genes: AAA278O22_CDS_1823

3. malonyl-ACP:[acyl-carrier-protein] transferase (rxn05465_c0), EC 2.3.1.39
   ACP + Malonyl-CoA <-> Malonyl-acyl-carrierprotein- + CoA  (cytosol_0)
   Genes: AAA278O22_CDS_1823

4. butyryl-[acyl-carrier protein]:malonyl-[acyl-carrier-protein] (rxn05346_c0), EC 2.3.1.86
   Butyryl-ACP + H+ + Malonyl-acyl-carrierprotein- -> ACP + CO2 + 3-Oxohexanoyl-[acp]  (cytosol_0)
   Genes: AAA278O22_CDS_1824 and AAA278O22_CDS_1826

5. (3R)-3-Hydroxyhexanoyl-[acyl-carrier-protein]:NADP+ oxidoreductase (rxn05337_c0), EC 2.3.1.86
   NADP + D-3-Hydroxyhexanoyl-[acp] <-> H+ + 3-Oxohexanoyl-[acp] + NADPH  (cytosol_0)
   Genes: AAA278O22_CDS_1969 or AAA278O22_CDS_1324 or AAA278O22_CDS_1367

6. acetyl-CoA:[acyl-carrier-protein] S-acetyltransferase (rxn05349_c0), EC 2.3.1.86
   ACP + Acetyl-CoA <-> CoA + Acetyl-ACP  (cytosol_0)
   Genes: AAA278O22_CDS_1824 and AAA278O22_CDS_1826

7. Acyl-[acyl-carrier-protein]:malonyl-[acyl-carrier-protein] (rxn05347_c0), EC 2.3.1.86
   H+ + Malonyl-acyl-carrierprotein- + Acetyl-ACP -> ACP + CO2 + Acetoacetyl-ACP  (cytosol_0)
   Genes: AAA278O22_CDS_1824 and AAA278O22_CDS_1826

8. (3R)-3-Hydroxybutanoyl-[acyl-carrier protein]:NADP+ oxidoreductase (rxn05339_c0), EC 2.3.1.86
   NADP + (R)-3-Hydroxybutanoyl-[acyl-carrier protein] <-> H+ + Acetoacetyl-ACP + NADPH  (cytosol_0)
   Genes: AAA278O22_CDS_1969 or AAA278O22_CDS_1324 or AAA278O22_CDS_1367

9. hexanoyl-[acyl-carrier protein]:malonyl-[acyl-carrier-protein] (rxn05350_c0), EC 2.3.1.86
   H+ + Hexanoyl-ACP + Malonyl-acyl-carrierprotein- -> ACP + CO2 + 3-oxooctanoyl-acp  (cytosol_0)
   Genes: AAA278O22_CDS_1824 and AAA278O22_CDS_1826

10. (3R)-3-Hydroxyoctanoyl-[acyl-carrier-protein]:NADP+ oxidoreductase (rxn05341_c0), EC 2.3.1.86
   (R)-3-Hydroxyoctanoyl-[acyl-carrier protein] + NADP <-> H+ + 3-oxooctanoyl-acp + NADPH  (cytosol_0)
   Genes: AAA278O22_CDS_1969 or AAA278O22_CDS_1324 or AAA278O22_CDS_1367

11. dodecanoyl-[acyl-carrier-protein]:malonyl-[acyl-carrier-protein] (rxn05345_c0), EC 2.3.1.86
   H+ + Malonyl-acyl-carrierprotein- + Dodecanoyl-ACP -> ACP + CO2 + 3-oxotetradecanoyl-acp  (cytosol_0)
   Genes: AAA278O22_CDS_1824 and AAA278O22_CDS_1826

12. (3R)-3-Hydroxytetradecanoyl-[acyl-carrier-protein]:NADP+ (rxn05342_c0), EC 2.3.1.86
   HMA + NADP <-> H+ + 3-oxotetradecanoyl-acp + NADPH  (cytosol_0)
   Genes: AAA278O22_CDS_1969 or AAA278O22_CDS_1324 or AAA278O22_CDS_1367

13. Decanoyl-[acyl-carrier protein]:malonyl-[acyl-carrier-protein] (rxn05348_c0), EC 2.3.1.86
   Decanoyl-ACP + H+ + Malonyl-acyl-carrierprotein- -> 3-oxododecanoyl-acp + ACP + CO2  (cytosol_0)
   Genes: AAA278O22_CDS_1824 and AAA278O22_CDS_1826

14. (3R)-3-Hydroxydodecanoyl-[acyl-carrier-protein]:NADP+ oxidoreductase (rxn05340_c0), EC 2.3.1.86
   NADP + D-3-Hydroxydodecanoyl-[acp] <-> 3-oxododecanoyl-acp + H+ + NADPH  (cytosol_0)
   Genes: AAA278O22_CDS_1969 or AAA278O22_CDS_1324 or AAA278O22_CDS_1367

15. Tetradecanoyl-[acyl-carrier protein]:malonyl-[acyl-carrier-protein] (rxn05344_c0), EC 2.3.1.86
   H+ + Malonyl-acyl-carrierprotein- + Myristoyl-ACP -> ACP + 3-oxohexadecanoyl-acp + CO2  (cytosol_0)
   Genes: AAA278O22_CDS_1824 and AAA278O22_CDS_1826

16. (3R)-3-Hydroxypalmitoyl-[acyl-carrier-protein]:NADP+ oxidoreductase (rxn05336_c0), EC 2.3.1.86
   R-3-hydroxypalmitoyl-acyl-carrierprotein- + NADP <-> 3-oxohexadecanoyl-acp + H+ + NADPH  (cytosol_0)
   Genes: AAA278O22_CDS_1969 or AAA278O22_CDS_1324 or AAA278O22_CDS_1367

17. Octanoyl-[acyl-carrier protein]:malonyl-[acyl-carrier-protein] (rxn05343_c0), EC 2.3.1.86
   H+ + Malonyl-acyl-carrierprotein- + Octanoyl-ACP -> ACP + CO2 + 3-oxodecanoyl-acp  (cytosol_0)
   Genes: AAA278O22_CDS_1824 and AAA278O22_CDS_1826

18. (3R)-3-Hydroxydecanoyl-[acyl-carrier-protein]:NADP+ oxidoreductase (rxn05338_c0), EC 2.3.1.86
   (R)-3-Hydroxydecanoyl-[acyl-carrier protein] + NADP <-> H+ + 3-oxodecanoyl-acp + NADPH  (cytosol_0)
   Genes: AAA278O22_CDS_1969 or AAA278O22_CDS_1324 or AAA278O22_CDS_1367

19. Dodecanoyl-[acyl-carrier protein]:malonyl-CoA (rxn05324_c0), EC 1.3.1.9
   H+ + (2E)-Dodecenoyl-[acp] + NADH -> Dodecanoyl-ACP + NAD  (cytosol_0)
   Genes: AAA278O22_CDS_1970

20. Butyryl-[acyl-carrier protein]:malonyl-CoA (rxn05322_c0), EC 1.3.1.9
   H+ + NADH + But-2-enoyl-[acyl-carrier protein] -> Butyryl-ACP + NAD  (cytosol_0)
   Genes: AAA278O22_CDS_1970

21. Octanoyl-[acyl-carrier protein]:malonyl-CoA (rxn05325_c0), EC 1.3.1.9
   (2E)-Octenoyl-[acp] + H+ + NADH -> Octanoyl-ACP + NAD  (cytosol_0)
   Genes: AAA278O22_CDS_1970

22. Tetradecanoyl-[acyl-carrier protein]:malonyl-CoA (rxn05323_c0), EC 1.3.1.9
   H+ + (2E)-Tetradecenoyl-[acp] + NADH -> NAD + Myristoyl-ACP  (cytosol_0)
   Genes: AAA278O22_CDS_1970

23. Hexanoyl-[acyl-carrier protein]:malonyl-CoA (rxn05326_c0), EC 1.3.1.9
   H+ + NADH + (2E)-Hexenoyl-[acp] -> Hexanoyl-ACP + NAD  (cytosol_0)
   Genes: AAA278O22_CDS_1970

24. Decanoyl-[acyl-carrier protein]:malonyl-CoA (rxn05327_c0), EC 1.3.1.9
   (2E)-Decenoyl-[acp] + H+ + NADH -> Decanoyl-ACP + NAD  (cytosol_0)
   Genes: AAA278O22_CDS_1970

Genes: AAA278O22_CDS_1970, AAA278O22_CDS_1969, AAA278O22_CDS_1324, AAA278O22_CDS_1367, AAA278O22_CDS_1824, AAA278O22_CDS_1826, AAA278O22_CDS_1823